AGORA2 Oscillibacter sp KLE 1728: Vitamin B12 metabolism
Organism: Oscillibacter sp KLE 1728
23 reactions and 12 genes.
Reactions are grouped by the subsystem they have in other AGORA2 strains.

1. adenosylcobyric acid synthase (glutamine-hydrolysing), EC 6.3.5.10
   Adenosyl cobyrinate diamide + 4 ATP + 4 L-glutamine + 4 H2O => adenosyl-cobyric acid + 4 ADP + 4 L-glutamate + 4 H+ + 4 phosphate  (cytoplasm)
   Genes: HMPREF1545_RS06140

2. adenosylcobinamide-phosphate synthase, EC 6.3.1.10
   adenosyl-cobyric acid + 1-Aminopropan-2-ol + ATP => Adenosyl cobinamide + ADP + H+ + phosphate  (cytoplasm)
   Genes: HMPREF1545_RS06150

3. Adenosyl cobinamide kinase, EC 2.7.1.156
   Adenosyl cobinamide + ATP => Adenosyl cobinamide phosphate + ADP + H+  (cytoplasm)
   Genes: HMPREF1545_RS06170

4. Adenosyl cobinamide phosphate guanyltransferase, EC 2.7.1.156
   Adenosyl cobinamide phosphate + GTP + H+ => Adenosine-GDP-cobinamide + Diphosphate  (cytoplasm)
   Genes: HMPREF1545_RS06170

5. Adenosylcobalamin 5-phosphate synthase, EC 3.1.3.73
   Adenosine-GDP-cobinamide + N1-(alpha-D-ribosyl)-5,6-dimethylbenzimidazole => Adenosylcobalamin + GMP + H+  (cytoplasm)
   Genes: HMPREF1545_RS06165

6. Adenosyl cobinamide kinase (GTP), EC 2.7.1.156
   Adenosyl cobinamide + GTP => Adenosyl cobinamide phosphate + GDP + H+  (cytoplasm)
   Genes: HMPREF1545_RS06170

7. Cobinamide adenyltransferase, EC 2.5.1.17
   ATP + Cobinamide + H+ <=> Adenosyl cobinamide + triphosphate(5-)  (cytoplasm)

8. adenosylcobinamide-phosphate synthase, EC 6.3.1.10
   adenosyl-cobyric acid + D-1-Aminopropan-2-ol O-phosphate + ATP => Adenosyl cobinamide phosphate + ADP + H+ + phosphate  (cytoplasm)
   Genes: HMPREF1545_RS06150

9. precorrin-8X methylmutase, EC 5.4.1.2
   cobalt-precorrin 8 <=> Cobyrinate  (cytoplasm)
   Genes: HMPREF1545_RS06135

10. Oxygen Independent coproporphyrinogen-III oxidase, EC 1.3.99.22
   2 S-Adenosyl-L-methionine + Coproporphyrinogen III => 2 CO2 + 2 5-Deoxyadenosine + 2 L-methionine + Protoporphyrinogen IX  (cytoplasm)

11. precorrin-3B C17-methyltransferase, EC 2.1.1.131
   S-Adenosyl-L-methionine + Precorrin 3B => S-Adenosyl-L-homocysteine + 3 H+ + Precorrin 4  (cytoplasm)
   Genes: HMPREF1545_RS06195

12. S adenosyl L methionine precorrin 1 C methyltransferase
   S-Adenosyl-L-methionine + Precorrin 1 <=> S-Adenosyl-L-homocysteine + dihydrosirohydrochlorin  (cytoplasm)
   Genes: HMPREF1545_RS06080 or HMPREF1545_RS18215

13. S adenosyl L methionine uroporphyrinogen III C methyltransferase
   S-Adenosyl-L-methionine + Uroporphyrinogen III <=> S-Adenosyl-L-homocysteine + H+ + Precorrin 1  (cytoplasm)
   Genes: HMPREF1545_RS06080 or HMPREF1545_RS18215

14. precorrin-2 C20-methyltransferase, EC 2.1.1.130
   S-Adenosyl-L-methionine + dihydrosirohydrochlorin => S-Adenosyl-L-homocysteine + H+ + Precorrin 3 A  (cytoplasm)
   Genes: HMPREF1545_RS06210

15. precorrin-4 C11-methyltransferase, EC 2.1.1.133
   S-Adenosyl-L-methionine + Precorrin 4 => S-Adenosyl-L-homocysteine + H+ + Precorrin 5  (cytoplasm)
   Genes: HMPREF1545_RS06205

16. precorrin-8X methylmutase, EC 5.4.1.2
   H+ + Precorrin 8 => Hydrogenobyrinate  (cytoplasm)
   Genes: HMPREF1545_RS06135

17. alpha-ribazole 5-phosphate phosphatase, EC 3.1.3.-
   N1-(5-Phospho-alpha-D-ribosyl)-5,6-dimethylbenzimidazole + H2O => phosphate + N1-(alpha-D-ribosyl)-5,6-dimethylbenzimidazole  (cytoplasm)

18. sirohydrochlorin cobaltochelatase, irreversible, EC 4.99.1.3
   Co2+ + sirohydrochlorin => cobalt-precorrin 2 + H+  (cytoplasm)
   Genes: HMPREF1545_RS06220

19. precorrin-2 C20-methyltransferase, EC 2.1.1.130
   S-Adenosyl-L-methionine + cobalt-precorrin 2 => S-Adenosyl-L-homocysteine + cobalt-precorrin 3 + H+  (cytoplasm)
   Genes: HMPREF1545_RS06210

20. precorrin-3B C17-methyltransferase, EC 2.1.1.131
   S-Adenosyl-L-methionine + cobalt-precorrin 3 => S-Adenosyl-L-homocysteine + cobalt-precorrin 4  (cytoplasm)
   Genes: HMPREF1545_RS06195

21. precorrin-4 C11-methyltransferase, EC 2.1.1.133
   S-Adenosyl-L-methionine + cobalt-precorrin 4 => S-Adenosyl-L-homocysteine + cobalt-precorrin 5 + H+  (cytoplasm)
   Genes: HMPREF1545_RS06205

22. sirohydrochlorin ferrochelatase, EC 2.1.1.107, 1.3.1.76, 4.99.1.4
   Fe2+ + sirohydrochlorin => 3 H+ + Siroheme  (cytoplasm)
   Genes: HMPREF1545_RS06220

23. threonine-phosphate decarboxylase, EC 4.1.1.81
   H+ + L-Threonine O-3-phosphate => D-1-Aminopropan-2-ol O-phosphate + CO2  (cytoplasm)
   Genes: HMPREF1545_RS06145

Genes: HMPREF1545_RS06170, HMPREF1545_RS06150, HMPREF1545_RS06140, HMPREF1545_RS06165, HMPREF1545_RS06210, HMPREF1545_RS06195, HMPREF1545_RS06205, HMPREF1545_RS06135, HMPREF1545_RS06080, HMPREF1545_RS18215, HMPREF1545_RS06220, HMPREF1545_RS06145